De Novo Triacylglycerol Biosynthesis TG(22:0/a-17:0/i-16:0) (SMP0102641, PW103681)

Organism: Mus musculus
Category: Metabolic

Summary
A triglyceride (TG, triacylglycerol, TAG, or triacylglyceride) is an ester derived from glycerol and three fatty acids. Triglycerides are the main constituents of body fat in humans and other animals, as well as vegetable fat. They are also present in the blood to enable the bidirectional transference of adipose fat and blood glucose from the liver, and are a major component of human skin oils (Wikipedia). De novo biosynthesis of triglycerides is also known as the phosphatidic acid pathway, and it is mainly associated with the liver and adipose tissue. All membrane-localized enzymes are coloured dark green in the image. First, dihydroxyacetone phosphate (or glycerone phosphate) from glycolysis is used by the cytosolic enzyme glycerol-3-phosphate dehydrogenase [NAD(+)] to synthesize sn-glycerol 3-phosphate. Second, the mitochondrial outer membrane enzyme glycerol-3-phosphate acyltransferase esterifies an acyl-group to the sn-1 position of sn-glycerol 3-phosphate to form 1-acyl-sn-glycerol 3-phosphate (lysophosphatidic acid or LPA). The next three steps are localized to the endoplasmic reticulum membrane. The enzyme 1-acyl-sn-glycerol-3-phosphate acyltransferase converts LPA into phosphatidic acid (1,2-diacyl-sn-glycerol 3-phosphate) by esterifying an acyl-group to the sn-2 position of the glycerol backbone. Next, magnesium-dependent phosphatidate phosphatase catalyzes the conversion of phosphatidic acid into diacylglycerol. Last, the enzyme diacylglycerol O-acyltransferase synthesizes triacylglycerol from diacylglycerol and a fatty acyl-CoA.

Steps
1. NADH + Dihydroxyacetone phosphate + Hydrogen Ion => NAD + Glycerol 3-phosphate; catalyst: Glycerol-3-phosphate dehydrogenase [NAD(+)], cytoplasmic (Gpd1)
2. Docosanoyl-CoA + Glycerol 3-phosphate => Coenzyme A + LPA(22:0/0:0); catalyst: Glycerol-3-phosphate acyltransferase 1, mitochondrial (Gpam)
3. Transport: LPA(22:0/0:0) [Mitochondrial Outer Membrane] => LPA(22:0/0:0) [Endoplasmic Reticulum Membrane]
4. Anteisoheptadecanoyl-CoA + LPA(22:0/0:0) => Coenzyme A + PA(22:0/a-17:0); catalyst: 1-acyl-sn-glycerol-3-phosphate acyltransferase beta (Agpat2)
5. Water + PA(22:0/a-17:0) => DG(22:0/a-17:0/0:0) + Phosphate; catalyst: Phosphatidate phosphatase LPIN1 (Lpin1)
6. Isohexadecanoyl-CoA + DG(22:0/a-17:0/0:0) => TG(22:0/a-17:0/i-16:0) + Coenzyme A; catalyst: Diacylglycerol O-acyltransferase 1 (Dgat1)

Linked pathways
Glycolysis via Dihydroxyacetone phosphate

Proteins
Diacylglycerol O-acyltransferase 1 (Dgat1, Q9Z2A7); Glycerol-3-phosphate acyltransferase 1, mitochondrial (Gpam, Q61586); Phosphatidate phosphatase LPIN1 (Lpin1, Q91ZP3); 1-acyl-sn-glycerol-3-phosphate acyltransferase beta (Agpat2, Q8K3K7); Glycerol-3-phosphate dehydrogenase [NAD(+)], cytoplasmic (Gpd1, P13707)

Metabolites
Anteisoheptadecanoyl-CoA; Coenzyme A; DG(22:0/a-17:0/0:0); Dihydroxyacetone phosphate; Docosanoyl-CoA; Glycerol 3-phosphate; Hydrogen Ion; Isohexadecanoyl-CoA; LPA(22:0/0:0); NAD; NADH; PA(22:0/a-17:0); Phosphate; TG(22:0/a-17:0/i-16:0); Water